Peptidoglycan biosynthesis in an organism or community that the file does not name
Subsystem of gapfilled_cpd15533_c0 (C-CoMP-STC/GEM-mit1002), a genome-scale metabolic model of an organism or community that the file does not name. It holds 7 reactions and 6 genes.
The model file names no subsystems; reactions are grouped by the subsystem or pathway that their identifiers have in BiGG, VMH, KEGG or MetaCyc, so a group may be only a fragment of its pathway.

1. UDP-N-acetylmuramoyl-L-alanyl-D-glutamyl-L-lysine:alanyl-D-alanine (rxn03141_c0), EC 6.3.2.10
   ATP + Ala-Ala + UDP-N-acetylmuramoyl-L-alanyl-gamma-D-glutamyl-L-lysine -> ADP + Phosphate + H+ + UDPMurAc(oyl-L-Ala-D-gamma-Glu-L-Lys-D-Ala-D-Ala)  (cytosol)
   Genes: 2926

2. UDPMurAc(oyl-L-Ala-D-gamma-Glu-L-Lys-D-Ala-D-Ala):undecaprenyl-phosphate phospho-N-acetylmuramoyl-pentapeptide-transferase (rxn03903_c0), EC 2.7.8.13
   Undecaprenylphosphate + UDPMurAc(oyl-L-Ala-D-gamma-Glu-L-Lys-D-Ala-D-Ala) <-> UMP + MurAc(oyl-L-Ala-D-gamma-Glu-L-Lys-D-Ala-D-Ala)-diphospho- undecaprenol  (cytosol)
   Genes: 2925

3. UDP-N-acetylmuramoyl-L-alanyl-gamma-D-glutamyl-meso-2,6-diaminopimeloyl-D-alanyl-D-alanine:undecaprenyl-phosphate phospho-N-acetylmuramoyl-pentapeptide-transferase (rxn03904_c0), EC 2.7.8.13
   Undecaprenylphosphate + UDP-N-acetylmuramoyl-L-alanyl-D-glutamyl-6-carboxy-L-lysyl-D-alanyl- D-alanine <-> UMP + Undecaprenyl-diphospho-N-acetylmuramoyl-L-alanyl-D-glutamyl-meso-2-6-diaminopimeloyl-D-alanyl-D-alanine  (cytosol)
   Genes: 2925

4. UDP-N-acetyl-D-glucosamine:undecaprenyl-diphospho-N-acetylmuramoyl-L-alanyl-gamma-D-glutamyl-meso-2,6-diaminopimeloyl-D-alanyl-D-alanine 4-beta-N-acetylglucosaminlytransferase (rxn03408_c0), EC 2.4.1.227
   UDP-N-acetylglucosamine + Undecaprenyl-diphospho-N-acetylmuramoyl-L-alanyl-D-glutamyl-meso-2-6-diaminopimeloyl-D-alanyl-D-alanine <-> UDP + Undecaprenyl-diphospho-N-acetylmuramoyl--N-acetylglucosamine-L-ala-D-glu-meso-2-6-diaminopimeloyl-D-ala-D-ala  (cytosol)
   Genes: 2922

5. UDP-N-acetyl-D-glucosamine:N-acetyl-alpha-D-muramyl(oyl-L-Ala-gamma-D-Glu-L-Lys-D-Ala-D-Ala)-diphosphoundecaprenol 4-beta-N-acetylglucosaminlytransferase (rxn03933_c0), EC 2.4.1.227
   UDP-N-acetylglucosamine + MurAc(oyl-L-Ala-D-gamma-Glu-L-Lys-D-Ala-D-Ala)-diphospho- undecaprenol <-> UDP + Undecaprenyl-diphospho-N-acetylmuramoyl-(N-acetylglucosamine)-L-alanyl-gamma-D-glutamyl-L-lysyl-D-alanyl-D-alanine  (cytosol)
   Genes: 2922

6. Undecaprenyl-diphospho-N-acetylmuramoyl-(N-acetylglucosamine)-L-alanyl-gamma-D-glutamyl-L-lysyl-D-alanyl-D-alanine:ammonia ligase (ADP-forming) (rxn03407_c0), EC 6.3.5.-
   ATP + NH3 + Undecaprenyl-diphospho-N-acetylmuramoyl-(N-acetylglucosamine)-L-alanyl-gamma-D-glutamyl-L-lysyl-D-alanyl-D-alanine -> ADP + Phosphate + H+ + Undecaprenyl-diphospho-N-acetylmuramoyl-(N-acetylglucosamine)-L-alanyl-D-isoglutaminyl-L-lysyl-D-alanyl-D-alanine  (cytosol)
   Genes: 3079

7. Undecaprenyl-diphosphate phosphohydrolase (rxn03901_c0), EC 3.6.1.27
   H2O + Bactoprenyl diphosphate -> Phosphate + 2 H+ + Undecaprenylphosphate  (cytosol)
   Genes: 2357 or 722